# Cardiolipin Biosynthesis CL(10:0/i-20:0/i-21:0/23:0) (PW184031)

Organism: Homo sapiens
Category: Metabolic

## Description
Cardiolipin (CL) is an important component of the inner mitochondrial membrane where it constitutes about 20% of the total lipid composition. It is essential for the optimal function of numerous enzymes that are involved in mitochondrial energy metabolism (Wikipedia). Cardiolipin biosynthesis occurs mainly in the mitochondria, but there also exists an alternative synthesis route for CDP-diacylglycerol that takes place in the endoplasmic reticulum. This second route may supplement this pathway. All membrane-localized enzymes are coloured dark green in the image. First, dihydroxyacetone phosphate (or glycerone phosphate) from glycolysis is used by the cytosolic enzyme glycerol-3-phosphate dehydrogenase [NAD(+)] to synthesize sn-glycerol 3-phosphate. Second, the mitochondrial outer membrane enzyme glycerol-3-phosphate acyltransferase esterifies an acyl-group to the sn-1 position of sn-glycerol 3-phosphate to form 1-acyl-sn-glycerol 3-phosphate (lysophosphatidic acid or LPA). Third, the enzyme 1-acyl-sn-glycerol-3-phosphate acyltransferase converts LPA into phosphatidic acid (PA or 1,2-diacyl-sn-glycerol 3-phosphate) by esterifying an acyl-group to the sn-2 position of the glycerol backbone. PA is then transferred to the inner mitochondrial membrane to continue cardiolipin synthesis. Fourth, magnesium-dependent phosphatidate cytidylyltransferase catalyzes the conversion of PA into CDP-diacylglycerol. Fifth, CDP-diacylglycerol--glycerol-3-phosphate 3-phosphatidyltransferase synthesizes phosphatidylglycerophosphate (PGP). Sixth, phosphatidylglycerophosphatase and protein-tyrosine phosphatase dephosphorylates PGP to form phosphatidylglycerol (PG). Last, cardiolipin synthase catalyzes the synthesis of cardiolipin by transferring a phosphatidyl group from a second CDP-diacylglycerol to PG. It requires a divalent metal cation cofactor.

## References
PMID 16678169, PMID 21173190, PMID 22409430, PMID 18238778, PMID 16460752